AGORA2 Escherichia coli KTE194: Fluorobenzoate degradation
Organism: Escherichia coli KTE194
3 reactions and 1 gene.

1. 3-fluorocyclohexadiene-cis,cis-1,2-diol-1-carboxylate:NAD+oxidoreductase (decarboxylating)
   3-Fluorocyclohexadiene-cis,cis-1,2-diol-1-carboxylate + NAD+ → 3-Fluorocatechol + CO2 + NADH  (cytosol)
   Genes: WP_000347657.1

2. 4-fluorocyclohexadiene-cis,cis-1,2-diol-1-carboxylate:NAD+oxidoreductase (decarboxylating)
   4-Fluorocyclohexadiene-cis,cis-1,2-diol-1-carboxylate + NAD+ ⇌ 4-Fluorocatechol + CO2 + NADH  (cytosol)
   Genes: WP_000347657.1

3. 5-Fluorocyclohexadiene-cis,cis-1,2-diol-1-carboxylate:NAD+oxidoreductase (decarboxylating)
   5-Fluorocyclohexadiene-cis,cis-1,2-diol-1-carboxylate + NAD+ ⇌ 4-Fluorocatechol + CO2 + NADH  (cytosol)
   Genes: WP_000347657.1